# Protein export - Chlamydia psittaci VS225
KEGG pathway cpsv03060
Organism: Chlamydia psittaci VS225 (Prokaryotes > Bacteria > Chlamydiota > Chlamydia)
Genes are placed on KEGG's reference pathway by orthology. The organism may not use every step.
Class: Genetic Information Processing > Folding, sorting and degradation

The protein export is the active transport of proteins from the cytoplasm to the exterior of the cell, or to the periplasmic compartment in Gram-negative bacteria. The sec dependent pathway is the general protein export system that transports newly synthesized proteins into or across the cell membrane. The translocation channel is formed from a conserved trimeric membrane protein complex, called the Sec61/SecY complex. The twin-arginine translocation (Tat) pathway is another protein transport system that transports folded proteins in bacteria, archaea, and chloroplasts. Many Tat systems comprise three functionally different membrane proteins, TatA, TatB, and TatC, but TatA and TatE seem to have overlapping functions, with TatA having by far the more important role.

## Genes
secY (B600_0132): preprotein translocase subunit secY [K03076]
secE (B600_0799): preprotein translocase, SecE subunit [K03073]
secG (B600_0365): preprotein translocase, SecG subunit [K03075]
secD (B600_0215): protein-export membrane protein SecD [K12257]
yajC (B600_1001): preprotein translocase, YajC subunit [K03210]
B600_0548: 60Kd inner membrane family protein [K03217]
secA (B600_1054): preprotein translocase, SecA subunit [K03070; EC 7.4.2.8]
ffh (B600_0754): signal recognition particle protein [K03106; EC 3.6.5.4]
ftsY (B600_0896): signal recognition particle-docking protein FtsY [K03110]
lepB (B600_0761): signal peptidase I [K03100; EC 3.4.21.89]
lspA (B600_0250): signal peptidase II [K03101; EC 3.4.23.36]
